Cardiolipin Biosynthesis CL(22:5(4Z,7Z,10Z,13Z,16Z)/22:6(4Z,7Z,10Z,13Z,16Z,19Z)/18:0/16:1(9Z)) (SMP0287568)

Organism: Homo sapiens
Category: Metabolite Pathway / Metabolic

Summary
Cardiolipin (CL) is an important component of the inner mitochondrial membrane where it constitutes about 20% of the total lipid composition. It is essential for the optimal function of numerous enzymes that are involved in mitochondrial energy metabolism (Wikipedia). Cardiolipin biosynthesis occurs mainly in the mitochondria, but there also exists an alternative synthesis route for CDP-diacylglycerol that takes place in the endoplasmic reticulum. This second route may supplement this pathway. All membrane-localized enzymes are coloured dark green in the image. First, dihydroxyacetone phosphate (or glycerone phosphate) from glycolysis is used by the cytosolic enzyme glycerol-3-phosphate dehydrogenase [NAD(+)] to synthesize sn-glycerol 3-phosphate. Second, the mitochondrial outer membrane enzyme glycerol-3-phosphate acyltransferase esterifies an acyl-group to the sn-1 position of sn-glycerol 3-phosphate to form 1-acyl-sn-glycerol 3-phosphate (lysophosphatidic acid or LPA). Third, the enzyme 1-acyl-sn-glycerol-3-phosphate acyltransferase converts LPA into phosphatidic acid (PA or 1,2-diacyl-sn-glycerol 3-phosphate) by esterifying an acyl-group to the sn-2 position of the glycerol backbone. PA is then transferred to the inner mitochondrial membrane to continue cardiolipin synthesis. Fourth, magnesium-dependent phosphatidate cytidylyltransferase catalyzes the conversion of PA into CDP-diacylglycerol. Fifth, CDP-diacylglycerol--glycerol-3-phosphate 3-phosphatidyltransferase synthesizes phosphatidylglycerophosphate (PGP). Sixth, phosphatidylglycerophosphatase and protein-tyrosine phosphatase dephosphorylates PGP to form phosphatidylglycerol (PG). Last, cardiolipin synthase catalyzes the synthesis of cardiolipin by transferring a phosphatidyl group from a second CDP-diacylglycerol to PG. It requires a divalent metal cation cofactor.

Reactions among these elements
1. Dihydroxyacetone phosphate + NADH => Glycerol 3-phosphate + NAD; enzyme: Glycerol-3-phosphate dehydrogenase [NAD(+)], cytoplasmic (GPD1)
2. Osbondoyl-CoA + Glycerol 3-phosphate => Coenzyme A + LysoPA(22:5(4Z,7Z,10Z,13Z,16Z)/0:0); enzyme: Glycerol-3-phosphate acyltransferase (GPAM)
3. LysoPA(22:5(4Z,7Z,10Z,13Z,16Z)/0:0) + Docosahexaenoyl-CoA => PA(22:5(4Z,7Z,10Z,13Z,16Z)/22:6(4Z,7Z,10Z,13Z,16Z,19Z)) + Coenzyme A; enzyme: 1-Acyl-sn-glycerol-3-phosphate acyltransferase epsilon (AGPAT5)
4. Cytidine triphosphate + PA(22:5(4Z,7Z,10Z,13Z,16Z)/22:6(4Z,7Z,10Z,13Z,16Z,19Z)) => Pyrophosphate + CDP-DG(22:5(4Z,7Z,10Z,13Z,16Z)/22:6(4Z,7Z,10Z,13Z,16Z,19Z)); enzyme: Phosphatidate cytidylyltransferase 2 (CDS2)
5. CDP-DG(22:5(4Z,7Z,10Z,13Z,16Z)/22:6(4Z,7Z,10Z,13Z,16Z,19Z)) + Glycerol 3-phosphate => PGP(22:5(4Z,7Z,10Z,13Z,16Z)/22:6(4Z,7Z,10Z,13Z,16Z,19Z)) + Cytidine monophosphate; enzyme: CDP-diacylglycerol--glycerol-3-phosphate 3-phosphatidyltransferase, mitochondrial (PGS1)

Proteins
Glycerol-3-phosphate dehydrogenase [NAD(+)], cytoplasmic (GPD1, P21695); 1-Acyl-sn-glycerol-3-phosphate acyltransferase epsilon (AGPAT5, Q9NUQ2); Phosphatidate cytidylyltransferase 2 (CDS2, O95674); CDP-diacylglycerol--glycerol-3-phosphate 3-phosphatidyltransferase, mitochondrial (PGS1, Q32NB8); Phosphatidylglycerophosphatase and protein-tyrosine phosphatase 1 (PTPMT1, Q8WUK0); Cardiolipin synthase (CRLS1, Q9UJA2); Glycerol-3-phosphate acyltransferase

Genes in the diagram
GPAM

Metabolites
CDP-DG(18:0/16:1(9Z)); CDP-DG(22:5(4Z,7Z,10Z,13Z,16Z)/22:6(4Z,7Z,10Z,13Z,16Z,19Z)); Coenzyme A; Cytidine monophosphate; Cytidine triphosphate; Dihydroxyacetone phosphate; Docosahexaenoyl-CoA; Glycerol 3-phosphate; Hydrogen Ion; LysoPA(22:5(4Z,7Z,10Z,13Z,16Z)/0:0); NAD; NADH; Osbondoyl-CoA; PA(22:5(4Z,7Z,10Z,13Z,16Z)/22:6(4Z,7Z,10Z,13Z,16Z,19Z)); PG(16:0/16:0); PGP(22:5(4Z,7Z,10Z,13Z,16Z)/22:6(4Z,7Z,10Z,13Z,16Z,19Z)); Phosphate; Pyrophosphate; Water

References
PMID 16678169, PMID 21173190, PMID 22409430, PMID 18238778, PMID 24549054, PMID 7772607, PMID 14702039, PMID 17974005